# Cardiolipin Biosynthesis CL(i-14:0/15:0/21:0/i-21:0) (PW317872)

Organism: Mus musculus
Category: Metabolic
Propagated by homology from PW234822

## Summary
Cardiolipin (CL) is an important component of the inner mitochondrial membrane where it constitutes about 20% of the total lipid composition. It is essential for the optimal function of numerous enzymes that are involved in mitochondrial energy metabolism (Wikipedia). Cardiolipin biosynthesis occurs mainly in the mitochondria, but there also exists an alternative synthesis route for CDP-diacylglycerol that takes place in the endoplasmic reticulum. This second route may supplement this pathway. All membrane-localized enzymes are coloured dark green in the image. First, dihydroxyacetone phosphate (or glycerone phosphate) from glycolysis is used by the cytosolic enzyme glycerol-3-phosphate dehydrogenase [NAD(+)] to synthesize sn-glycerol 3-phosphate. Second, the mitochondrial outer membrane enzyme glycerol-3-phosphate acyltransferase esterifies an acyl-group to the sn-1 position of sn-glycerol 3-phosphate to form 1-acyl-sn-glycerol 3-phosphate (lysophosphatidic acid or LPA). Third, the enzyme 1-acyl-sn-glycerol-3-phosphate acyltransferase converts LPA into phosphatidic acid (PA or 1,2-diacyl-sn-glycerol 3-phosphate) by esterifying an acyl-group to the sn-2 position of the glycerol backbone. PA is then transferred to the inner mitochondrial membrane to continue cardiolipin synthesis. Fourth, magnesium-dependent phosphatidate cytidylyltransferase catalyzes the conversion of PA into CDP-diacylglycerol. Fifth, CDP-diacylglycerol--glycerol-3-phosphate 3-phosphatidyltransferase synthesizes phosphatidylglycerophosphate (PGP). Sixth, phosphatidylglycerophosphatase and protein-tyrosine phosphatase dephosphorylates PGP to form phosphatidylglycerol (PG). Last, cardiolipin synthase catalyzes the synthesis of cardiolipin by transferring a phosphatidyl group from a second CDP-diacylglycerol to PG. It requires a divalent metal cation cofactor.

## Proteins
Glycerol-3-phosphate dehydrogenase [NAD(+)], cytoplasmic (Gpd1, P13707); Glycerol-3-phosphate dehydrogenase [NAD(+)], cytoplasmic (Gpd1, Q5DTS5); 1-Acyl-sn-glycerol-3-phosphate acyltransferase epsilon (Agpat5, Q9D1E8); 1-acyl-sn-glycerol-3-phosphate acyltransferase epsilon (Agpat5, Q8CGN6); Phosphatidate cytidylyltransferase 2 (Cds2, Q99L43); Phosphatidate cytidylyltransferase 2 (Cds2, Q6NSU1); CDP-diacylglycerol--glycerol-3-phosphate 3-phosphatidyltransferase, mitochondrial (Pgs1, Q8BHF7); CDP-diacylglycerol--glycerol-3-phosphate 3-phosphatidyltransferase, mitochondrial (Pgs1, Q8R4R7); Phosphatidylglycerophosphatase and protein-tyrosine phosphatase 1 (Ptpmt1, Q66GT5); Phosphatidylglycerophosphatase and protein-tyrosine phosphatase 1 (Ptpmt1, Q9D622); Glycerol-3-phosphate acyltransferase; Cardiolipin synthase

## Genes in the diagram
Gpam, Crls1

## Metabolites
Coenzyme A; Cytidine monophosphate; Cytidine triphosphate; Dihydroxyacetone phosphate; Glycerol 3-phosphate; Hydrogen Ion; Isotetradecanoyl-CoA; LysoPA(i-14:0/0:0); NAD; NADH; Pentadecanoyl-CoA; PG(16:0/16:0); Phosphate; Pyrophosphate; Water

## Reactions among these elements
1. Dihydroxyacetone phosphate + NADH => Glycerol 3-phosphate + NAD; catalysed by Glycerol-3-phosphate dehydrogenase [NAD(+)], cytoplasmic (Gpd1)
2. Isotetradecanoyl-CoA + Glycerol 3-phosphate => Coenzyme A + LysoPA(i-14:0/0:0); catalysed by Glycerol-3-phosphate acyltransferase